A KEGG organism pathway
Organism: Paenibacillus marchantiae (Prokaryotes > Bacteria > Bacilli > Paenibacillus)
Genes are placed on KEGG's reference pathway by orthology. The organism may not use every step.

Reaction sequence 1
1. Pyruvate => (S)-2-Acetolactate. (S)-2-Acetolactate + CO2 <=> 2 Pyruvate (R00226, EC 2.2.1.6). Catalysed by acetolactate synthase I/II/III large subunit: ilvB (PTQ21_14100), PTQ21_14775; acetolactate synthase I/III small subunit: ilvN (PTQ21_14105).
2. (S)-2-Acetolactate <=> 3-Hydroxy-3-methyl-2-oxobutanoic acid (R05071, EC 1.1.1.86). Catalysed by ketol-acid reductoisomerase: ilvC (PTQ21_14110).
3. 3-Hydroxy-3-methyl-2-oxobutanoic acid => (R)-2,3-Dihydroxy-3-methylbutanoate. (R)-2,3-Dihydroxy-3-methylbutanoate + NADP+ <=> 3-Hydroxy-3-methyl-2-oxobutanoic acid + NADPH + H+ (R04440, EC 1.1.1.86). Catalysed by ketol-acid reductoisomerase: ilvC.
  Alternative to steps 2-3: (S)-2-Acetolactate => (R)-2,3-Dihydroxy-3-methylbutanoate. (R)-2,3-Dihydroxy-3-methylbutanoate + NADP+ <=> (S)-2-Acetolactate + NADPH + H+ (R04439, EC 1.1.1.86). Catalysed by ketol-acid reductoisomerase: ilvC.
4. (R)-2,3-Dihydroxy-3-methylbutanoate => 3-Methyl-2-oxobutanoic acid. (R)-2,3-Dihydroxy-3-methylbutanoate <=> 3-Methyl-2-oxobutanoic acid + H2O (R04441, EC 4.2.1.9). Catalysed by dihydroxy-acid dehydratase: ilvD (PTQ21_29920).
5. 3-Methyl-2-oxobutanoic acid <=> L-Valine. L-Valine + 2-Oxoglutarate <=> 3-Methyl-2-oxobutanoic acid + L-Glutamate (R01214, EC 2.6.1.42). Catalysed by branched-chain amino acid aminotransferase: PTQ21_22705, ilvE (PTQ21_30260).
6. New starting compound: 2-Oxobutanoate => (S)-2-Aceto-2-hydroxybutanoate. Pyruvate + 2-Oxobutanoate <=> (S)-2-Aceto-2-hydroxybutanoate + CO2 (R08648, EC 2.2.1.6). Catalysed by acetolactate synthase I/II/III large subunit: ilvB, PTQ21_14775; acetolactate synthase I/III small subunit: ilvN.
7. (S)-2-Aceto-2-hydroxybutanoate <=> (R)-3-Hydroxy-3-methyl-2-oxopentanoate (R05069, EC 1.1.1.86). Catalysed by ketol-acid reductoisomerase: ilvC.
8. (R)-3-Hydroxy-3-methyl-2-oxopentanoate => (R)-2,3-Dihydroxy-3-methylpentanoate. (R)-2,3-Dihydroxy-3-methylpentanoate + NADP+ <=> (R)-3-Hydroxy-3-methyl-2-oxopentanoate + NADPH + H+ (R05068, EC 1.1.1.86). Catalysed by ketol-acid reductoisomerase: ilvC.
9. (R)-2,3-Dihydroxy-3-methylpentanoate => (S)-3-Methyl-2-oxopentanoic acid. (R)-2,3-Dihydroxy-3-methylpentanoate <=> (S)-3-Methyl-2-oxopentanoic acid + H2O (R05070, EC 4.2.1.9). Catalysed by dihydroxy-acid dehydratase: ilvD.
10. (S)-3-Methyl-2-oxopentanoic acid <=> L-Isoleucine. L-Isoleucine + 2-Oxoglutarate <=> (S)-3-Methyl-2-oxopentanoic acid + L-Glutamate (R02199, EC 2.6.1.42). Catalysed by branched-chain amino acid aminotransferase: PTQ21_22705, ilvE.

Reaction sequence 2
1. Oxaloacetate + Acetyl-CoA => Citrate. Citrate + CoA <=> Acetyl-CoA + H2O + Oxaloacetate (R00351, EC 2.3.3.1, 2.3.3.5). Catalysed by citrate synthase: citZ (PTQ21_14895).
2. Citrate => Isocitrate. Citrate <=> cis-Aconitate + H2O (R01325, EC 4.2.1.3). Catalysed by aconitate hydratase: acnA (PTQ21_08555). Then: Isocitrate <=> cis-Aconitate + H2O (R01900, EC 4.2.1.3). Catalysed by aconitate hydratase: acnA. Alternatively: Citrate <=> Isocitrate (R01324, EC 4.2.1.3). Catalysed by aconitate hydratase: acnA.
3. Isocitrate => 2-Oxoglutarate. Isocitrate + NADP+ <=> Oxalosuccinate + NADPH + H+ (R01899, EC 1.1.1.42). Catalysed by isocitrate dehydrogenase: icd (PTQ21_14900). Then: Oxalosuccinate <=> 2-Oxoglutarate + CO2 (R00268, EC 1.1.1.42). Catalysed by isocitrate dehydrogenase: icd. Alternatively: Isocitrate + NADP+ <=> 2-Oxoglutarate + CO2 + NADPH + H+ (R00267, EC 1.1.1.42). Catalysed by isocitrate dehydrogenase: icd.

Reaction sequence 3
1. L-Glutamate => N-Acetyl-L-glutamate. Acetyl-CoA + L-Glutamate <=> CoA + N-Acetyl-L-glutamate (R00259, EC 2.3.1.1). Catalysed by amino-acid N-acetyltransferase: PTQ21_27780; glutamate N-acetyltransferase / amino-acid N-acetyltransferase: argJ (PTQ21_02105).
2. N-Acetyl-L-glutamate => N-Acetyl-L-glutamate 5-phosphate. ATP + N-Acetyl-L-glutamate <=> ADP + N-Acetyl-L-glutamate 5-phosphate (R02649, EC 2.7.2.8). Catalysed by acetylglutamate kinase: argB (PTQ21_02095).
3. N-Acetyl-L-glutamate 5-phosphate => N-Acetyl-L-glutamate 5-semialdehyde. N-Acetyl-L-glutamate 5-semialdehyde + Orthophosphate + NADP+ <=> N-Acetyl-L-glutamate 5-phosphate + NADPH + H+ (R03443, EC 1.2.1.38). Catalysed by N-acetyl-gamma-glutamyl-phosphate reductase: argC (PTQ21_02110).
4. N-Acetyl-L-glutamate 5-semialdehyde => N-Acetylornithine. N-Acetylornithine + 2-Oxoglutarate <=> N-Acetyl-L-glutamate 5-semialdehyde + L-Glutamate (R02283, EC 2.6.1.11). Catalysed by acetylornithine/N-succinyldiaminopimelate aminotransferase: PTQ21_02090.
5. N-Acetylornithine => L-Ornithine. N-Acetylornithine + L-Glutamate <=> L-Ornithine + N-Acetyl-L-glutamate (R02282, EC 2.3.1.35). Catalysed by glutamate N-acetyltransferase / amino-acid N-acetyltransferase: argJ.

Reaction sequence 4
1. 3-Methyl-2-oxobutanoic acid + Acetyl-CoA => alpha-Isopropylmalate. alpha-Isopropylmalate + CoA <=> Acetyl-CoA + 3-Methyl-2-oxobutanoic acid + H2O (R01213, EC 2.3.3.13). Catalysed by 2-isopropylmalate synthase: PTQ21_11715, PTQ21_14115, cimA (PTQ21_15520).
2. alpha-Isopropylmalate => (2R,3S)-3-Isopropylmalate. alpha-Isopropylmalate <=> 2-Isopropylmaleate + H2O (R03968, EC 4.2.1.33). Catalysed by 3-isopropylmalate/(R)-2-methylmalate dehydratase large subunit: leuC (PTQ21_25170); 3-isopropylmalate/(R)-2-methylmalate dehydratase small subunit: leuD (PTQ21_25165). Then: (2R,3S)-3-Isopropylmalate <=> 2-Isopropylmaleate + H2O (R04001, EC 4.2.1.33). Catalysed by 3-isopropylmalate/(R)-2-methylmalate dehydratase large subunit: leuC; 3-isopropylmalate/(R)-2-methylmalate dehydratase small subunit: leuD.
3. (2R,3S)-3-Isopropylmalate => 4-Methyl-2-oxopentanoate. (2R,3S)-3-Isopropylmalate + NAD+ <=> (2S)-2-Isopropyl-3-oxosuccinate + NADH + H+ (R04426, EC 1.1.1.85). Catalysed by 3-isopropylmalate dehydrogenase: leuB (PTQ21_14125). Then: 4-Methyl-2-oxopentanoate + CO2 <=> (2S)-2-Isopropyl-3-oxosuccinate (R01652). Non-enzymatic.

Reaction sequence 5 (genes listed for only part of it)
1. Pyruvate => (R)-2-Methylmalate. Reaction R07399. No gene is listed for this step.
2. (R)-2-Methylmalate => 2-Methylmaleate. (R)-2-Methylmalate <=> 2-Methylmaleate + H2O (R03896, EC 4.2.1.35). Catalysed by 3-isopropylmalate/(R)-2-methylmalate dehydratase large subunit: leuC; 3-isopropylmalate/(R)-2-methylmalate dehydratase small subunit: leuD.
3. 2-Methylmaleate => D-erythro-3-Methylmalate. 2-Methylmaleate + H2O <=> D-erythro-3-Methylmalate (R03898, EC 4.2.1.35). Catalysed by 3-isopropylmalate/(R)-2-methylmalate dehydratase large subunit: leuC; 3-isopropylmalate/(R)-2-methylmalate dehydratase small subunit: leuD.
4. D-erythro-3-Methylmalate => 2-Oxobutanoate. 2-Oxobutanoate + CO2 + NADH + H+ <=> D-erythro-3-Methylmalate + NAD+ (R00994, EC 1.1.1.85). Catalysed by 3-isopropylmalate dehydrogenase: leuB.

Further reactions
  L-Aspartate => 4-Phospho-L-aspartate. ATP + L-Aspartate <=> ADP + 4-Phospho-L-aspartate (R00480, EC 2.7.2.4). Catalysed by aspartate kinase: dapG (PTQ21_16775), PTQ21_26115.
  4-Phospho-L-aspartate => L-Aspartate 4-semialdehyde. L-Aspartate 4-semialdehyde + Orthophosphate + NADP+ <=> 4-Phospho-L-aspartate + NADPH + H+ (R02291, EC 1.2.1.11). Catalysed by aspartate-semialdehyde dehydrogenase: asd (PTQ21_18965).
  2-Oxoglutarate => Succinyl-CoA. 2-Oxoglutarate + CoA + NAD+ <=> Succinyl-CoA + CO2 + NADH + H+ (R08549, EC 1.2.1.105). Catalysed by 2-oxoglutarate dehydrogenase E1 component: PTQ21_13980; dihydrolipoyl dehydrogenase: lpdA (PTQ21_09150), lpdA (PTQ21_24140), lpdA (PTQ21_25925); 2-oxoglutarate dehydrogenase E2 component (dihydrolipoamide succinyltransferase): odhB (PTQ21_13985).
  2-Oxoadipate => Glutaryl-CoA. 2-Oxoadipate + CoA + NAD+ <=> Glutaryl-CoA + CO2 + NADH + H+ (R01933, EC 1.2.1.-). Catalysed by dihydrolipoyl dehydrogenase: lpdA; 2-oxoglutarate dehydrogenase E2 component (dihydrolipoamide succinyltransferase): odhB.
  2-Oxoadipate <=> L-2-Aminoadipate. L-2-Aminoadipate + 2-Oxoglutarate <=> 2-Oxoadipate + L-Glutamate (R01939, EC 2.6.1.39). Catalysed by 2-aminoadipate transaminase: PTQ21_14515, PTQ21_20145, PTQ21_27560.
  Pyruvate => Acetyl-CoA. Pyruvate + CoA + NAD+ <=> Acetyl-CoA + CO2 + NADH + H+ (R00209, EC 1.2.1.104). Catalysed by pyruvate dehydrogenase E1 component subunit alpha: pdhA (PTQ21_24155); pyruvate dehydrogenase E1 component subunit beta: PTQ21_24150; dihydrolipoyl dehydrogenase: lpdA; pyruvate dehydrogenase E2 component (dihydrolipoyllysine-residue acetyltransferase): PTQ21_24145.
  3-Methyl-2-oxobutanoic acid => 2-Methylpropanoyl-CoA. 3-Methyl-2-oxobutanoic acid + CoA + NAD+ <=> 2-Methylpropanoyl-CoA + CO2 + NADH + H+ (R01210, EC 1.2.1.25). Catalysed by 2-oxoisovalerate dehydrogenase E1 component subunit alpha: PTQ21_25920; 2-oxoisovalerate dehydrogenase E1 component subunit beta: PTQ21_25915; dihydrolipoyl dehydrogenase: lpdA; 2-oxoisovalerate dehydrogenase E2 component (dihydrolipoyl transacylase): PTQ21_25910.
  2-Oxobutanoate <=> (S)-2-Aminobutanoate. (S)-2-Aminobutanoate + 2-Oxoglutarate <=> 2-Oxobutanoate + L-Glutamate (R10991, EC 2.6.1.42). Catalysed by branched-chain amino acid aminotransferase: PTQ21_22705, ilvE.
  (S)-3-Methyl-2-oxopentanoic acid => (S)-2-Methylbutanoyl-CoA. (S)-3-Methyl-2-oxopentanoic acid + CoA + NAD+ <=> (S)-2-Methylbutanoyl-CoA + CO2 + NADH + H+ (R03171, EC 1.2.1.25). Catalysed by 2-oxoisovalerate dehydrogenase E1 component subunit alpha: PTQ21_25920; 2-oxoisovalerate dehydrogenase E1 component subunit beta: PTQ21_25915; dihydrolipoyl dehydrogenase: lpdA; 2-oxoisovalerate dehydrogenase E2 component (dihydrolipoyl transacylase): PTQ21_25910.
  alpha-Isopropylmalate => (2R,3S)-3-Isopropylmalate. (2R,3S)-3-Isopropylmalate <=> alpha-Isopropylmalate (R10170, EC 4.2.1.33). Catalysed by 3-isopropylmalate/(R)-2-methylmalate dehydratase large subunit: leuC; 3-isopropylmalate/(R)-2-methylmalate dehydratase small subunit: leuD.
  (2R,3S)-3-Isopropylmalate => 4-Methyl-2-oxopentanoate. (2R,3S)-3-Isopropylmalate + NAD+ <=> 4-Methyl-2-oxopentanoate + CO2 + NADH + H+ (R10052, EC 1.1.1.85). Catalysed by 3-isopropylmalate dehydrogenase: leuB.
  4-Methyl-2-oxopentanoate <=> L-Leucine. L-Leucine + 2-Oxoglutarate <=> 4-Methyl-2-oxopentanoate + L-Glutamate (R01090, EC 2.6.1.42). Catalysed by branched-chain amino acid aminotransferase: PTQ21_22705, ilvE.
  4-Methyl-2-oxopentanoate => 3-Methylbutanoyl-CoA. 4-Methyl-2-oxopentanoate + CoA + NAD+ <=> 3-Methylbutanoyl-CoA + CO2 + NADH + H+ (R01651, EC 1.2.1.25). Catalysed by 2-oxoisovalerate dehydrogenase E1 component subunit alpha: PTQ21_25920; 2-oxoisovalerate dehydrogenase E1 component subunit beta: PTQ21_25915; dihydrolipoyl dehydrogenase: lpdA; 2-oxoisovalerate dehydrogenase E2 component (dihydrolipoyl transacylase): PTQ21_25910.
  L-Alanine <=> Pyruvate. L-Alanine + Glyoxylate <=> Pyruvate + Glycine (R00369, EC 2.6.1.-). Catalysed by 2-aminoadipate transaminase: PTQ21_14515, PTQ21_20145, PTQ21_27560.
  2-(2'-Methylthio)ethylmalic acid <=> 3-(2'-Methylthio)ethylmalic acid (R08620, EC 4.2.1.170). Catalysed by 3-isopropylmalate/(R)-2-methylmalate dehydratase large subunit: leuC.
  Links 2-Oxo-5-methylthiopentanoic acid and Homomethionine. 2-Oxo-5-methylthiopentanoic acid + L-Amino acid <=> Homomethionine + 2-Oxo acid (R08622, EC 2.6.1.-). Catalysed by branched-chain amino acid aminotransferase: PTQ21_22705, ilvE.
  2-(3'-Methylthio)propylmalic acid <=> 3-(3'-Methylthio)propylmalic acid (R08624, EC 4.2.1.170). Catalysed by 3-isopropylmalate/(R)-2-methylmalate dehydratase large subunit: leuC.
  Links 2-Oxo-6-methylthiohexanoic acid and Dihomomethionine. 2-Oxo-6-methylthiohexanoic acid + L-Amino acid <=> Dihomomethionine + 2-Oxo acid (R08626, EC 2.6.1.-). Catalysed by branched-chain amino acid aminotransferase: PTQ21_22705, ilvE.
  2-(4'-Methylthio)butylmalic acid <=> 3-(4'-Methylthio)butylmalic acid (R08628, EC 4.2.1.170). Catalysed by 3-isopropylmalate/(R)-2-methylmalate dehydratase large subunit: leuC.
  2-(5'-Methylthio)pentylmalic acid <=> 3-(5'-Methylthio)pentylmalic acid (R08634, EC 4.2.1.170). Catalysed by 3-isopropylmalate/(R)-2-methylmalate dehydratase large subunit: leuC.
  2-(6'-Methylthio)hexylmalic acid <=> 3-(6'-Methylthio)hexylmalic acid (R08641, EC 4.2.1.170). Catalysed by 3-isopropylmalate/(R)-2-methylmalate dehydratase large subunit: leuC.
  2-(7'-Methylthio)heptylmalic acid <=> 3-(7'-Methylthio)heptylmalic acid (R08645, EC 4.2.1.170). Catalysed by 3-isopropylmalate/(R)-2-methylmalate dehydratase large subunit: leuC.

The pathway described above: 2-Oxocarboxylic acid metabolism - Paenibacillus marchantiae
KEGG pathway pmah01210
Class: Pathway map

Modules complete in this genome
  Valine/isoleucine biosynthesis, pyruvate => valine / 2-oxobutanoate => isoleucine (M00019)
  Ornithine biosynthesis, glutamate => ornithine (M00028)
  Citrate cycle, first carbon oxidation, oxaloacetate => 2-oxoglutarate (M00010)
  Citrate cycle, second carbon oxidation, 2-oxoglutarate => oxaloacetate (M00011)
  Leucine biosynthesis, 2-oxoisovalerate => 2-oxoisocaproate (M00432)
  Pyruvate oxidation, pyruvate => acetyl-CoA (M00307)
